One subsystem of Gut microbiome atlas model msp_0280, a genome-scale metabolic model of Sutterella wadsworthensis 2 (metagenomic species pangenome msp_0280): 15 reactions.
The model file names no subsystems; reactions are grouped by the subsystem or pathway that their identifiers have in BiGG, VMH, KEGG or MetaCyc, so a group may be only a fragment of its pathway.

reaction | equation | compartment | EC | gene rule | PMID
ATP:NAD+ 2'-phosphotransferase | ATP + NAD → NADP + ADP | cytosol | 2.7.1.23 | - | -
ATP:nicotinamide-nucleotide adenylyltransferase | ATP + Nicotinamide ribonucleotide ⇌ NAD + PPi | cytosol | 2.7.7.1, 2.7.7.18 | - | -
Nicotinamide-D-ribonucleotide amidohydrolase | H2O + Nicotinamide ribonucleotide → NH3 + Nicotinate ribonucleotide | cytosol | 3.5.1.42 | - | -
Nicotinate D-ribonucleotide:pyrophosphate phosphoribosyltransferase | PPi + Nicotinate ribonucleotide ⇌ H+ + PRPP + Niacin | cytosol | 2.4.2.11 | - | -
Nicotinate D-ribonucleoside:orthophosphate ribosyltransferase | Phosphate + Nicotinate D-ribonucleoside ⇌ Niacin + Ribose 1-phosphate | cytosol | 2.4.2.1 | - | -
N-Ribosylnicotinamide:orthophosphate ribosyltransferase | Phosphate + N-Ribosylnicotinamide ⇌ Nicotinamide + Ribose 1-phosphate | cytosol | 2.4.2.1 | - | -
Nicotinamide amidohydrolase | H2O + Nicotinamide → NH3 + Niacin | cytosol | 3.5.1.19 | - | -
ATP:nicotinamide-nucleotide adenylyltransferase | ATP + Nicotinate ribonucleotide ⇌ PPi + Deamido-NAD | cytosol | 2.7.7.1, 2.7.7.18 | - | -
Deamino-NAD+:ammonia ligase (AMP-forming) | ATP + NH3 + Deamido-NAD → NAD + PPi + AMP | cytosol | 6.3.1.5 | - | -
Deamido-NAD+:L-glutamine amido-ligase (AMP-forming) | H2O + ATP + L-Glutamine + Deamido-NAD → NAD + PPi + AMP + L-Glutamate | cytosol | 6.3.5.1 | - | -
Nicotinate D-ribonucleotide phosphohydrolase | H2O + Nicotinate ribonucleotide → Phosphate + H+ + Nicotinate D-ribonucleoside | cytosol | 3.1.3.5 | - | -
Nicotinamide ribonucleotide phosphohydrolase | H2O + Nicotinamide ribonucleotide → Phosphate + H+ + N-Ribosylnicotinamide | cytosol | 3.1.3.5 | - | -
N-Ribosylnicotinamide ribohydrolase | H2O + N-Ribosylnicotinamide → H+ + D-Ribose + Nicotinamide | cytosol | 3.2.2.1 | - | -
L-aspartate:NADP+ oxidoreductase (deaminating) | NADP + L-Aspartate → NADPH + 2 H+ + Iminoaspartate | cytosol | 1.4.1.21 | - | -
L-aspartate:NAD+ oxidoreductase (deaminating) | NAD + L-Aspartate → NADH + 2 H+ + Iminoaspartate | cytosol | 1.4.1.21 | - | -

Subsystem: Nicotinate and nicotinamide metabolism